# Microbial metabolism in diverse environments - Hippocampus comes (tiger tail seahorse)
KEGG pathway hcq01120
Organism: Hippocampus comes (tiger tail seahorse) (Eukaryotes > Animals > Fishes > other Teleostei)
Projected from a reference pathway through KEGG orthologs, so not all of it need apply to this organism.
Class: Pathway map

Pentose phosphate pathway (Pentose phosphate cycle) (module M00004, complete in this genome):
(1) beta-D-Glucose 6-phosphate <=> D-Glucono-1,5-lactone 6-phosphate. beta-D-Glucose 6-phosphate + NADP+ <=> D-Glucono-1,5-lactone 6-phosphate + NADPH + H+ (R02736, EC 1.1.1.363, 1.1.1.49). Catalysed by glucose-6-phosphate 1-dehydrogenase: 109528423, 109528552. Alternatively: beta-D-Glucose 6-phosphate + NAD+ <=> D-Glucono-1,5-lactone 6-phosphate + NADH + H+ (R10907, EC 1.1.1.363). Catalysed by glucose-6-phosphate 1-dehydrogenase: 109528423, 109528552.
(2) D-Glucono-1,5-lactone 6-phosphate <=> 6-Phospho-D-gluconate. D-Glucono-1,5-lactone 6-phosphate + H2O <=> 6-Phospho-D-gluconate (R02035, EC 3.1.1.31). Catalysed by 6-phosphogluconolactonase: pgls (109511213).
(3) 6-Phospho-D-gluconate <=> D-Ribulose 5-phosphate. 6-Phospho-D-gluconate + NADP+ <=> D-Ribulose 5-phosphate + CO2 + NADPH + H+ (R01528, EC 1.1.1.44). Catalysed by 6-phosphogluconate dehydrogenase: pgd (109526611). Alternatively: 6-Phospho-D-gluconate + NAD+ <=> D-Ribulose 5-phosphate + CO2 + NADH + H+ (R10221, EC 1.1.1.343). Catalysed by 6-phosphogluconate dehydrogenase: pgd.
(4) D-Ribulose 5-phosphate <=> D-Xylulose 5-phosphate (R01529, EC 5.1.3.1). Catalysed by ribulose-phosphate 3-epimerase: rpe (109531320).
(5) From the product of step 3: D-Ribulose 5-phosphate <=> D-Ribose 5-phosphate. D-Ribose 5-phosphate <=> D-Ribulose 5-phosphate (R01056, EC 5.3.1.6). Catalysed by ribose 5-phosphate isomerase A: rpia (109511564).
(6) D-Ribose 5-phosphate + D-Xylulose 5-phosphate <=> Sedoheptulose 7-phosphate + D-Glyceraldehyde 3-phosphate. Sedoheptulose 7-phosphate + D-Glyceraldehyde 3-phosphate <=> D-Ribose 5-phosphate + D-Xylulose 5-phosphate (R01641, EC 2.2.1.1). Catalysed by transketolase: tktb (109528510).
(7) Sedoheptulose 7-phosphate + D-Glyceraldehyde 3-phosphate <=> D-Erythrose 4-phosphate + D-Fructose 6-phosphate (R08575, EC 2.2.1.2). Catalysed by transaldolase: taldo1 (109525868).
(8) D-Erythrose 4-phosphate + D-Xylulose 5-phosphate <=> D-Fructose 6-phosphate + D-Glyceraldehyde 3-phosphate. D-Fructose 6-phosphate + D-Glyceraldehyde 3-phosphate <=> D-Erythrose 4-phosphate + D-Xylulose 5-phosphate (R01067, EC 2.2.1.1). Catalysed by transketolase: tktb.
(9) D-Fructose 6-phosphate <=> alpha-D-Glucose 6-phosphate. alpha-D-Glucose 6-phosphate <=> D-Fructose 6-phosphate (R13199, EC 5.3.1.9). Catalysed by glucose-6-phosphate isomerase: gpib (109513990), gpia (109518254).
(10) alpha-D-Glucose 6-phosphate <=> beta-D-Glucose 6-phosphate (R02739, EC 5.3.1.9). Catalysed by glucose-6-phosphate isomerase: gpib, gpia.

Reductive pentose phosphate cycle (Calvin cycle) (module M00165, partly present):
(1) CO2 + D-Ribulose 1,5-bisphosphate <=> 3-Phospho-D-glycerate. Reaction R00024. No gene is listed for this step.
(2) 3-Phospho-D-glycerate <=> 3-Phospho-D-glyceroyl phosphate. ATP + 3-Phospho-D-glycerate <=> ADP + 3-Phospho-D-glyceroyl phosphate (R01512, EC 2.7.2.3). Catalysed by phosphoglycerate kinase: pgk1 (109515545).
(3) 3-Phospho-D-glyceroyl phosphate <=> D-Glyceraldehyde 3-phosphate. D-Glyceraldehyde 3-phosphate + Orthophosphate + NAD+ <=> 3-Phospho-D-glyceroyl phosphate + NADH + H+ (R01061, EC 1.2.1.12). Catalysed by glyceraldehyde 3-phosphate dehydrogenase (phosphorylating): gapdh (109515387).
(4) D-Glyceraldehyde 3-phosphate <=> Glycerone phosphate (R01015, EC 5.3.1.1). Catalysed by triosephosphate isomerase (TIM): tpi1b (109515415).
(5) D-Glyceraldehyde 3-phosphate + Glycerone phosphate <=> D-Fructose 1,6-bisphosphate. D-Fructose 1,6-bisphosphate <=> Glycerone phosphate + D-Glyceraldehyde 3-phosphate (R01068, EC 4.1.2.13). Catalysed by fructose-bisphosphate aldolase, class I: aldocb (109509758), aldoca (109510919), aldob (109518726), aldoab (109523988).
(6) D-Fructose 1,6-bisphosphate <=> D-Fructose 6-phosphate. D-Fructose 1,6-bisphosphate + H2O <=> D-Fructose 6-phosphate + Orthophosphate (R00762, EC 3.1.3.11). Catalysed by fructose-1,6-bisphosphatase I: fbp1a (109513503), fbp2 (109513504), 109529101.
(7) D-Fructose 6-phosphate + D-Glyceraldehyde 3-phosphate <=> D-Erythrose 4-phosphate + D-Xylulose 5-phosphate. Reaction R01067 (tktb), as in step 8 of module M00004.
(8) D-Erythrose 4-phosphate + Glycerone phosphate <=> Sedoheptulose 1,7-bisphosphate. Sedoheptulose 1,7-bisphosphate <=> Glycerone phosphate + D-Erythrose 4-phosphate (R01829, EC 4.1.2.13). Catalysed by fructose-bisphosphate aldolase, class I: aldocb, aldoca, aldob, aldoab.
(9) From the product of step 7: D-Erythrose 4-phosphate + D-Fructose 6-phosphate <=> Sedoheptulose 7-phosphate + D-Glyceraldehyde 3-phosphate. Reaction R08575 (taldo1), as in step 7 of module M00004.
(10) From the product of step 8: Sedoheptulose 1,7-bisphosphate <=> Sedoheptulose 7-phosphate. Reaction R01845. No gene is listed for this step.
(11) Sedoheptulose 7-phosphate + D-Glyceraldehyde 3-phosphate <=> D-Ribose 5-phosphate + D-Xylulose 5-phosphate. Reaction R01641 (tktb), as in step 6 of module M00004.
(12) D-Ribose 5-phosphate <=> D-Ribulose 5-phosphate. Reaction R01056 (rpia), as in step 5 of module M00004.
(13) From the product of step 11: D-Xylulose 5-phosphate <=> D-Ribulose 5-phosphate. Reaction R01529 (rpe), as in step 4 of module M00004.
(14) D-Ribulose 5-phosphate <=> D-Ribulose 1,5-bisphosphate. Reaction R01523. No gene is listed for this step.

Further reactions:
- Acetyl-CoA <=> Malonyl-CoA. ATP + Acetyl-CoA + HCO3- <=> ADP + Orthophosphate + Malonyl-CoA (R00742, EC 6.4.1.2). Catalysed by acetyl-CoA carboxylase / biotin carboxylase 2: acacb (109510822); acetyl-CoA carboxylase / biotin carboxylase 1: acaca (109508955).
- 3-Hydroxypropionyl-CoA <=> Propenoyl-CoA. 3-Hydroxypropionyl-CoA <=> Propenoyl-CoA + H2O (R03045, EC 4.2.1.17). Catalysed by enoyl-CoA hydratase: echs1 (109516213); enoyl-CoA hydratase / 3-hydroxyacyl-CoA dehydrogenase / 3,2-trans-enoyl-CoA isomerase: ehhadh (109523309); enoyl-CoA hydratase / long-chain 3-hydroxyacyl-CoA dehydrogenase: hadhab (109528184), hadhaa (109528452).
- Propanoyl-CoA <=> (S)-Methylmalonyl-CoA. ATP + Propanoyl-CoA + HCO3- <=> ADP + Orthophosphate + (S)-Methylmalonyl-CoA (R01859, EC 6.4.1.3). Catalysed by propionyl-CoA carboxylase alpha subunit: pcca (109522716); propionyl-CoA carboxylase beta subunit: pccb (109517302).
- (S)-Methylmalonyl-CoA <=> (R)-Methylmalonyl-CoA. (R)-Methylmalonyl-CoA <=> (S)-Methylmalonyl-CoA (R02765, EC 5.1.99.1). Catalysed by methylmalonyl-CoA/ethylmalonyl-CoA epimerase: mcee (109514419).
- (R)-Methylmalonyl-CoA <=> Succinyl-CoA (R00833, EC 5.4.99.2). Catalysed by methylmalonyl-CoA mutase: mmut (109507226).
- Succinate <=> Fumarate. Quinone + Succinate <=> Hydroquinone + Fumarate (R02164, EC 1.3.5.1). Catalysed by succinate dehydrogenase (ubiquinone) flavoprotein subunit: sdha (109529672); succinate dehydrogenase (ubiquinone) iron-sulfur subunit: 109517774, sdhb (109522391); succinate dehydrogenase (ubiquinone) cytochrome b560 subunit: sdhc (109529551); succinate dehydrogenase (ubiquinone) membrane anchor subunit: sdhdb (109510914).
- Fumarate <=> (S)-Malate. (S)-Malate <=> Fumarate + H2O (R01082, EC 4.2.1.2). Catalysed by fumarate hydratase, class II: fh (109532141).
- Crotonoyl-CoA <=> (S)-3-Hydroxybutanoyl-CoA. (S)-3-Hydroxybutanoyl-CoA <=> Crotonoyl-CoA + H2O (R03026, EC 4.2.1.17). Catalysed by enoyl-CoA hydratase: echs1; enoyl-CoA hydratase / 3-hydroxyacyl-CoA dehydrogenase / 3,2-trans-enoyl-CoA isomerase: ehhadh; enoyl-CoA hydratase / long-chain 3-hydroxyacyl-CoA dehydrogenase: hadhab, hadhaa.
- (S)-3-Hydroxybutanoyl-CoA <=> Acetoacetyl-CoA. (S)-3-Hydroxybutanoyl-CoA + NAD+ <=> Acetoacetyl-CoA + NADH + H+ (R01975, EC 1.1.1.35). Catalysed by 3-hydroxyacyl-CoA dehydrogenase: hadh (109511078); enoyl-CoA hydratase / 3-hydroxyacyl-CoA dehydrogenase / 3,2-trans-enoyl-CoA isomerase: ehhadh.
- Acetoacetyl-CoA <=> Acetyl-CoA. 2 Acetyl-CoA <=> CoA + Acetoacetyl-CoA (R00238, EC 2.3.1.9). Catalysed by acetyl-CoA C-acetyltransferase: acat2 (109530975), acat1 (109531164).
- Pyruvate <=> Oxaloacetate. ATP + Pyruvate + HCO3- <=> ADP + Orthophosphate + Oxaloacetate (R00344, EC 6.4.1.1). Catalysed by pyruvate carboxylase: pc (109515072).
- Oxaloacetate <=> (S)-Malate. (S)-Malate + NAD+ <=> Oxaloacetate + NADH + H+ (R00342, EC 1.1.1.37). Catalysed by malate dehydrogenase: 109512633, 109526679; malate dehydrogenase: mdh2 (109531051).
- 2-Oxoglutarate <=> Isocitrate. Isocitrate + NADP+ <=> 2-Oxoglutarate + CO2 + NADPH + H+ (R00267, EC 1.1.1.42). Catalysed by isocitrate dehydrogenase: 109512661, idh1 (109514518), idh2 (109522990).
- Isocitrate <=> cis-Aconitate. Isocitrate <=> cis-Aconitate + H2O (R01900, EC 4.2.1.3). Catalysed by aconitate hydratase: aco2 (109512280), 109516404, aco1 (109522808).
- cis-Aconitate <=> Citrate. Citrate <=> cis-Aconitate + H2O (R01325, EC 4.2.1.3). Catalysed by aconitate hydratase: aco2, 109516404, aco1.
- Citrate <=> Acetyl-CoA. ATP + Citrate + CoA <=> ADP + Orthophosphate + Acetyl-CoA + Oxaloacetate (R00352, EC 2.3.3.8). Catalysed by ATP citrate (pro-S)-lyase: 109523948, 109532620.
- (2S)-Ethylmalonyl-CoA <=> (2R)-Ethylmalonyl-CoA (R09979, EC 5.1.99.1). Catalysed by methylmalonyl-CoA/ethylmalonyl-CoA epimerase: mcee.
- Oxaloacetate + Acetyl-CoA <=> Citrate. Citrate + CoA <=> Acetyl-CoA + H2O + Oxaloacetate (R00351, EC 2.3.3.1). Catalysed by citrate synthase: cs (109513367).
- Isocitrate <=> Oxalosuccinate. Isocitrate + NADP+ <=> Oxalosuccinate + NADPH + H+ (R01899, EC 1.1.1.42). Catalysed by isocitrate dehydrogenase: 109512661, idh1, idh2.
- Oxalosuccinate <=> 2-Oxoglutarate. Oxalosuccinate <=> 2-Oxoglutarate + CO2 (R00268, EC 1.1.1.42). Catalysed by isocitrate dehydrogenase: 109512661, idh1, idh2.
- 2-Oxoglutarate <=> L-Glutamate. L-Glutamate + NADP+ + H2O <=> 2-Oxoglutarate + Ammonia + NADPH + H+ (R00248, EC 1.4.1.3). Catalysed by glutamate dehydrogenase (NAD(P)+): 109510066, glud1b (109530173).
- Glutaryl-CoA <=> Crotonoyl-CoA. Glutaryl-CoA + Electron-transferring flavoprotein <=> Crotonoyl-CoA + Reduced electron-transferring flavoprotein + CO2 (R02488, EC 1.3.8.6). Catalysed by glutaryl-CoA dehydrogenase: 109527380, gcdh (109530010).
- L-2-Aminoadipate <=> 2-Oxoadipate. L-2-Aminoadipate + 2-Oxoglutarate <=> 2-Oxoadipate + L-Glutamate (R01939, EC 2.6.1.39). Catalysed by kynurenine/2-aminoadipate aminotransferase: aadat (109508374).
- Glycine <=> L-Serine. 5,10-Methylenetetrahydrofolate + Glycine + H2O <=> Tetrahydrofolate + L-Serine (R00945, EC 2.1.2.1). Catalysed by glycine hydroxymethyltransferase: shmt2 (109510633), shmt1 (109527026), 109527029.
- L-Serine <=> Hydroxypyruvate. L-Serine + Glyoxylate <=> Hydroxypyruvate + Glycine (R00588, EC 2.6.1.45). Catalysed by alanine-glyoxylate transaminase / serine-glyoxylate transaminase / serine-pyruvate transaminase: agxtb (109529487), agxta (109532346).
- Hydroxypyruvate <=> D-Glycerate. D-Glycerate + NAD+ <=> Hydroxypyruvate + NADH + H+ (R01388, EC 1.1.1.81). Catalysed by glyoxylate/hydroxypyruvate reductase: grhpra (109518759), grhprb (109519752).
- D-Glycerate <=> 2-Phospho-D-glycerate. D-Glycerate + ATP <=> 2-Phospho-D-glycerate + ADP (R08572, EC 2.7.1.165). Catalysed by glycerate 2-kinase: glyctk (109529228).
- 2-Phospho-D-glycerate <=> Phosphoenolpyruvate. 2-Phospho-D-glycerate <=> Phosphoenolpyruvate + H2O (R00658, EC 4.2.1.11). Catalysed by enolase 1/2/3: eno1a (109511788), eno2 (109515439), eno3 (109518446), 109528055, eno1b (109531463).
- 5-Carboxy-2-pentenoyl-CoA <=> (3S)-3-Hydroxyadipyl-CoA. 5-Carboxy-2-pentenoyl-CoA + H2O <=> (3S)-3-Hydroxyadipyl-CoA (R06942, EC 4.2.1.17). Catalysed by enoyl-CoA hydratase: echs1; enoyl-CoA hydratase / 3-hydroxyacyl-CoA dehydrogenase / 3,2-trans-enoyl-CoA isomerase: ehhadh; enoyl-CoA hydratase / long-chain 3-hydroxyacyl-CoA dehydrogenase: hadhab, hadhaa.
- (3S)-3-Hydroxyadipyl-CoA <=> 3-Oxoadipyl-CoA. (3S)-3-Hydroxyadipyl-CoA + NAD+ <=> 3-Oxoadipyl-CoA + NADH + H+ (R06941, EC 1.1.1.35). Catalysed by 3-hydroxyacyl-CoA dehydrogenase: hadh; enoyl-CoA hydratase / 3-hydroxyacyl-CoA dehydrogenase / 3,2-trans-enoyl-CoA isomerase: ehhadh.
- Oxaloacetate <=> L-Aspartate. L-Aspartate + 2-Oxoglutarate <=> Oxaloacetate + L-Glutamate (R00355, EC 2.6.1.1). Catalysed by aspartate aminotransferase, cytoplasmic: 109511472, got1 (109512731); aspartate aminotransferase, mitochondrial: got2b (109525981).
- Pyruvate <=> L-Alanine. L-Alanine + 2-Oxoglutarate <=> Pyruvate + L-Glutamate (R00258, EC 2.6.1.2). Catalysed by alanine transaminase: 109524067.
- Acetate <=> Acetyl-CoA. ATP + Acetate + CoA <=> AMP + Diphosphate + Acetyl-CoA (R00235, EC 6.2.1.1). Catalysed by acetyl-CoA synthetase: acss1 (109524862), acss2 (109528671).
- Formate + Tetrahydrofolate <=> 10-Formyltetrahydrofolate. Tetrahydrofolate + Formate + ATP <=> ADP + Orthophosphate + 10-Formyltetrahydrofolate (R00943, EC 6.3.4.3). Catalysed by methylenetetrahydrofolate dehydrogenase (NADP+) / methenyltetrahydrofolate cyclohydrolase / formyltetrahydrofolate synthetase: mthfd1b (109526130).
- 10-Formyltetrahydrofolate <=> 5,10-Methenyltetrahydrofolate. 5,10-Methenyltetrahydrofolate + H2O <=> 10-Formyltetrahydrofolate + H+ (R01655, EC 3.5.4.9). Catalysed by methylenetetrahydrofolate dehydrogenase (NADP+) / methenyltetrahydrofolate cyclohydrolase / formyltetrahydrofolate synthetase: mthfd1b.
- 5,10-Methenyltetrahydrofolate <=> 5,10-Methylenetetrahydrofolate. 5,10-Methylenetetrahydrofolate + NADP+ <=> 5,10-Methenyltetrahydrofolate + NADPH (R01220, EC 1.5.1.5). Catalysed by methylenetetrahydrofolate dehydrogenase (NADP+) / methenyltetrahydrofolate cyclohydrolase / formyltetrahydrofolate synthetase: mthfd1b.
- (2R)-3-Sulfolactate <=> 3-Sulfopyruvate. (2R)-3-Sulfolactate + NAD+ <=> 3-Sulfopyruvate + NADH + H+ (R07136, EC 1.1.1.37). Catalysed by malate dehydrogenase: 109512633, 109526679; malate dehydrogenase: mdh2.
- 3-Oxopropanoate <=> Acetyl-CoA. 3-Oxopropanoate + CoA + NAD+ <=> Acetyl-CoA + CO2 + NADH + H+ (R00705, EC 1.2.1.18, 1.2.1.27). Catalysed by malonate-semialdehyde dehydrogenase (acetylating) / methylmalonate-semialdehyde dehydrogenase: aldh6a1 (109513191), 109523183.
- 3-Oxopropanoate <=> Acetyl-CoA. 3-Oxopropanoate + CoA + NADP+ <=> Acetyl-CoA + CO2 + NADPH + H+ (R00706, EC 1.2.1.18). Catalysed by malonate-semialdehyde dehydrogenase (acetylating) / methylmalonate-semialdehyde dehydrogenase: aldh6a1, 109523183.
- Glycerone <=> Glycerone phosphate. ATP + Glycerone <=> ADP + Glycerone phosphate (R01011, EC 2.7.1.29). Catalysed by triose/dihydroxyacetone kinase / FAD-AMP lyase (cyclizing): tkfc (109506957).
- D-Fructose 6-phosphate <=> D-Fructose 1,6-bisphosphate. ATP + D-Fructose 6-phosphate <=> ADP + D-Fructose 1,6-bisphosphate (R00756, EC 2.7.1.11). Catalysed by 6-phosphofructokinase 1: 109512656, 109518922, pfkmb (109522113), 109522757, pfkla (109523291).
- (S)-Malate <=> Pyruvate + CO2. (S)-Malate + NADP+ <=> Pyruvate + CO2 + NADPH + H+ (R00216, EC 1.1.1.40). Catalysed by malate dehydrogenase (oxaloacetate-decarboxylating)(NADP+): me1 (109507112), 109530582.
- Sulfate <=> Adenylyl sulfate. ATP + Sulfate <=> Diphosphate + Adenylyl sulfate (R00529, EC 2.7.7.4). Catalysed by 3'-phosphoadenosine 5'-phosphosulfate synthase: papss1 (109511071), 109528767.
- Adenylyl sulfate <=> 3'-Phosphoadenylyl sulfate. ATP + Adenylyl sulfate <=> ADP + 3'-Phosphoadenylyl sulfate (R00509, EC 2.7.1.25). Catalysed by 3'-phosphoadenosine 5'-phosphosulfate synthase: papss1, 109528767.
- Acetaldehyde <=> Acetate. Acetaldehyde + NAD+ + H2O <=> Acetate + NADH + H+ (R00710, EC 1.2.1.3). Catalysed by aldehyde dehydrogenase (NAD+): 109510584, aldh2 (109521879), aldh16a1 (109530027), aldh3a2b (109532035); aldehyde dehydrogenase family 9 member A1: aldh9a1a.1 (109516943), aldh9a1b (109521205); aldehyde dehydrogenase family 7 member A1: aldh7a1 (109522068).
- Acetaldehyde <=> Acetate. Acetaldehyde + NADP+ + H2O <=> Acetate + NADPH + H+ (R00711, EC 1.2.1.5). Catalysed by aldehyde dehydrogenase (NAD(P)+): aldh3b4 (109511573).
- Glycolate <=> Glyoxylate. Glycolate + NADP+ <=> Glyoxylate + NADPH + H+ (R00465, EC 1.1.1.79). Catalysed by glyoxylate/hydroxypyruvate reductase: grhpra, grhprb.
- Glycolate <=> Glyoxylate. Glycolate + Oxygen <=> Glyoxylate + Hydrogen peroxide (R00475, EC 1.1.3.15). Catalysed by (S)-2-hydroxy-acid oxidase: hao2 (109522077), hao1 (109524754).
- Succinate <=> Succinyl-CoA. ITP + Succinate + CoA <=> IDP + Orthophosphate + Succinyl-CoA (R00727, EC 6.2.1.4). Catalysed by succinyl-CoA synthetase alpha subunit: suclg1 (109519910); succinyl-CoA synthetase beta subunit: suclg2 (109509871), sucla2 (109517043).
- Fumarate + Acetoacetate <=> 4-Fumarylacetoacetate. Acetoacetate + Fumarate <=> 4-Fumarylacetoacetate + H2O (R01364, EC 3.7.1.2). Catalysed by fumarylacetoacetase: fah (109508200).
- Pyruvate <=> Phosphoenolpyruvate. ATP + Pyruvate <=> ADP + Phosphoenolpyruvate (R00200, EC 2.7.1.40). Catalysed by pyruvate kinase: 109507641, pkma (109513914), pklr (109522774).
- Pyruvate <=> Acetyl-CoA. Pyruvate + CoA + NAD+ <=> Acetyl-CoA + CO2 + NADH + H+ (R00209, EC 1.2.1.104). Catalysed by pyruvate dehydrogenase E1 component subunit alpha: 109517947, 109517948, 109518662; pyruvate dehydrogenase E1 component subunit beta: pdhb (109510341); dihydrolipoyl dehydrogenase: dld (109507936); pyruvate dehydrogenase E2 component (dihydrolipoyllysine-residue acetyltransferase): dlat (109517998).
- Succinate semialdehyde <=> Succinate. Succinate semialdehyde + NAD+ + H2O <=> Succinate + NADH + H+ (R00713, EC 1.2.1.24). Catalysed by succinate-semialdehyde dehydrogenase: aldh5a1 (109512139).
- Oxaloacetate <=> Phosphoenolpyruvate. GTP + Oxaloacetate <=> GDP + Phosphoenolpyruvate + CO2 (R00431, EC 4.1.1.32). Catalysed by phosphoenolpyruvate carboxykinase (GTP): pck1 (109510298), pck2 (109527863).
- Oxaloacetate <=> Phosphoenolpyruvate. ITP + Oxaloacetate <=> IDP + Phosphoenolpyruvate + CO2 (R00726, EC 4.1.1.32). Catalysed by phosphoenolpyruvate carboxykinase (GTP): pck1, pck2.
- L-Glutamate <=> 2-Oxoglutarate. L-Glutamate + NAD+ + H2O <=> 2-Oxoglutarate + Ammonia + NADH + H+ (R00243, EC 1.4.1.3). Catalysed by glutamate dehydrogenase (NAD(P)+): 109510066, glud1b.
- 2-Oxoglutarate <=> Succinyl-CoA. 2-Oxoglutarate + CoA + NAD+ <=> Succinyl-CoA + CO2 + NADH + H+ (R08549, EC 1.2.1.105). Catalysed by 2-oxoglutarate dehydrogenase E1 component: ogdhb (109507151), ogdhl (109509951), 109525276; dihydrolipoyl dehydrogenase: dld; 2-oxoglutarate dehydrogenase E2 component (dihydrolipoamide succinyltransferase): dlst (109507749).
- L-Glutamate <=> 4-Aminobutanoate. L-Glutamate <=> 4-Aminobutanoate + CO2 (R00261, EC 4.1.1.15). Catalysed by glutamate decarboxylase: gad1a (109507890), gad3 (109524143).
- 4-Aminobutanoate <=> Succinate semialdehyde. 4-Aminobutanoate + 2-Oxoglutarate <=> Succinate semialdehyde + L-Glutamate (R01648, EC 2.6.1.19). Catalysed by 4-aminobutyrate aminotransferase / (S)-3-amino-2-methylpropionate transaminase: abat (109526284).
- L-Glutamate <=> L-Glutamyl-tRNA(Glu). tRNA(Glu) + L-Glutamate + ATP <=> L-Glutamyl-tRNA(Glu) + Diphosphate + AMP (R05578, EC 6.1.1.17). Catalysed by glutamyl-tRNA synthetase: ears2 (109511119); bifunctional glutamyl/prolyl-tRNA synthetase: eprs1 (109513923).
- 5-Aminolevulinate <=> Porphobilinogen. 2 5-Aminolevulinate <=> Porphobilinogen + 2 H2O (R00036, EC 4.2.1.24). Catalysed by porphobilinogen synthase: 109527082, 109527083, 109527084, 109527097.
- Porphobilinogen <=> Hydroxymethylbilane. 4 Porphobilinogen + H2O <=> Hydroxymethylbilane + 4 Ammonia (R00084, EC 2.5.1.61). Catalysed by hydroxymethylbilane synthase: hmbs (109510928).
- Hydroxymethylbilane <=> Uroporphyrinogen III. Hydroxymethylbilane <=> Uroporphyrinogen III + H2O (R03165, EC 4.2.1.75). Catalysed by uroporphyrinogen-III synthase: uros (109513366).
- Isocitrate <=> 2-Oxoglutarate. Isocitrate + NAD+ <=> 2-Oxoglutarate + CO2 + NADH + H+ (R00709, EC 1.1.1.41). Catalysed by isocitrate dehydrogenase (NAD+): idh3a (109519467), idh3g (109520212), idh3b (109522268), 109522996.
- 3-Phospho-D-glycerate <=> 3-Phosphonooxypyruvate. 3-Phospho-D-glycerate + NAD+ <=> 3-Phosphonooxypyruvate + NADH + H+ (R01513, EC 1.1.1.95). Catalysed by D-3-phosphoglycerate dehydrogenase / 2-oxoglutarate reductase: phgdh (109520522).
- D-Ribose 5-phosphate <=> 5-Phospho-alpha-D-ribose 1-diphosphate. ATP + D-Ribose 5-phosphate <=> AMP + 5-Phospho-alpha-D-ribose 1-diphosphate (R01049, EC 2.7.6.1). Catalysed by ribose-phosphate pyrophosphokinase: prps1b (109515823), prps2 (109528301).
- L-Pipecolate <=> (S)-2,3,4,5-Tetrahydropyridine-2-carboxylate. L-Pipecolate + Oxygen <=> (S)-2,3,4,5-Tetrahydropyridine-2-carboxylate + Hydrogen peroxide (R02204, EC 1.5.3.7). Catalysed by sarcosine oxidase / L-pipecolate oxidase: pipox (109510953).
- L-2-Aminoadipate 6-semialdehyde <=> L-2-Aminoadipate. L-2-Aminoadipate 6-semialdehyde + NAD+ + H2O <=> L-2-Aminoadipate + NADH + H+ (R03102, EC 1.2.1.31). Catalysed by aldehyde dehydrogenase family 7 member A1: aldh7a1.
- L-2-Aminoadipate 6-semialdehyde <=> L-2-Aminoadipate. L-2-Aminoadipate 6-semialdehyde + NADP+ + H2O <=> L-2-Aminoadipate + NADPH + H+ (R03103, EC 1.2.1.31). Catalysed by aldehyde dehydrogenase family 7 member A1: aldh7a1.
- L-Serine <=> 5,10-Methylenetetrahydromethanopterin. L-Serine + 5,6,7,8-Tetrahydromethanopterin <=> 5,10-Methylenetetrahydromethanopterin + Glycine + H2O (R09099, EC 2.1.2.1). Catalysed by glycine hydroxymethyltransferase: shmt2, shmt1, 109527029.
- 2-Phospho-D-glycerate <=> 3-Phospho-D-glycerate (R01518, EC 5.4.2.11). Catalysed by 2,3-bisphosphoglycerate-dependent phosphoglycerate mutase: pgam2 (109508093), 109509948, pgam1b (109527400); bisphosphoglycerate/phosphoglycerate mutase: bpgm (109530859).
- alpha-D-Glucose 6-phosphate <=> beta-D-Fructose 6-phosphate (R02740, EC 5.3.1.9). Catalysed by glucose-6-phosphate isomerase: gpib, gpia.
- Homogentisate <=> 4-Maleylacetoacetate. Homogentisate + Oxygen <=> 4-Maleylacetoacetate (R02519, EC 1.13.11.5). Catalysed by homogentisate 1,2-dioxygenase: hgd (109512051).
- 4-Maleylacetoacetate <=> 4-Fumarylacetoacetate (R03181, EC 5.2.1.2). Catalysed by maleylacetoacetate isomerase: 109513195, gstz1 (109513196).
- 3-Fumarylpyruvate <=> Fumarate + Pyruvate. 3-Fumarylpyruvate + H2O <=> Fumarate + Pyruvate (R01085, EC 3.7.1.5). Catalysed by acylpyruvate hydrolase: fahd1 (109522729).
- Gentisate aldehyde <=> 2,5-Dihydroxybenzoate. 2,5-Dihydroxybenzoate + Hydrogen peroxide <=> Gentisate aldehyde + Oxygen + H2O (R02657, EC 1.2.3.1). Catalysed by aldehyde oxidase: aox6 (109520227).
- S-(Hydroxymethyl)glutathione <=> S-Formylglutathione. S-(Hydroxymethyl)glutathione + NAD+ <=> S-Formylglutathione + NADH + H+ (R06983, EC 1.1.1.284). Catalysed by S-(hydroxymethyl)glutathione dehydrogenase / alcohol dehydrogenase: 109522860, 109524414.
- S-Formylglutathione <=> Formate. S-Formylglutathione + H2O <=> Formate + Glutathione (R00527, EC 3.1.2.12). Catalysed by S-formylglutathione hydrolase: esd (109517045).
- 5-Methyltetrahydrofolate <=> 5,10-Methylenetetrahydrofolate. 5-Methyltetrahydrofolate + NADP+ <=> 5,10-Methylenetetrahydrofolate + NADPH + H+ (R01224, EC 1.5.1.53). Catalysed by methylenetetrahydrofolate reductase (NADPH): mthfr (109528734).
- D-Gluconic acid <=> 6-Phospho-D-gluconate. ATP + D-Gluconic acid <=> ADP + 6-Phospho-D-gluconate (R01737, EC 2.7.1.12). Catalysed by gluconokinase: idnk (109514207).
- Xanthine <=> Urate. Xanthine + NAD+ + H2O <=> Urate + NADH + H+ (R02103, EC 1.17.1.4). Catalysed by xanthine dehydrogenase/oxidase: xdh (109510392).
- Urate <=> 5-Hydroxyisourate. Urate + Oxygen + H2O <=> 5-Hydroxyisourate + Hydrogen peroxide (R02106, EC 1.7.3.3). Catalysed by urate oxidase: uox (109522038).
- 5-Hydroxyisourate <=> 5-Hydroxy-2-oxo-4-ureido-2,5-dihydro-1H-imidazole-5-carboxylate. 5-Hydroxyisourate + H2O <=> 5-Hydroxy-2-oxo-4-ureido-2,5-dihydro-1H-imidazole-5-carboxylate (R06601, EC 3.5.2.17). Catalysed by 5-hydroxyisourate hydrolase: urahb (109507934).
- (S)-Allantoin <=> Allantoate. (S)-Allantoin + H2O <=> Allantoate (R02425, EC 3.5.2.5). Catalysed by allantoinase: 109532342.
- Ammonia <=> L-Glutamine. ATP + L-Glutamate + Ammonia <=> ADP + Orthophosphate + L-Glutamine (R00253, EC 6.3.1.2). Catalysed by glutamine synthetase: glulb (109516944), glula (109521330), 109521661.
- 1,3,7-Trimethyluric acid <=> 3,6,8-Trimethylallantoin. 1,3,7-Trimethyluric acid + Oxygen + 2 H2O <=> 3,6,8-Trimethylallantoin + CO2 + Hydrogen peroxide (R07981, EC 1.7.3.3). Catalysed by urate oxidase: uox.
- 3'-Phosphoadenylyl sulfate <=> Adenylyl sulfate. 3'-Phosphoadenylyl sulfate + H2O <=> Adenylyl sulfate + Orthophosphate (R00508, EC 3.1.3.7). Catalysed by 3'(2'), 5'-bisphosphate nucleotidase: bpnt1 (109520388); Golgi-resident PAP phosphatase: bpnt2 (109515484).
- Sulfite <=> Sulfate. Sulfite + Oxygen + H2O <=> Sulfate + Hydrogen peroxide (R00533, EC 1.8.3.1). Catalysed by sulfite oxidase: suox (109522622).
- Hydrogen sulfide <=> S-Sulfanylglutathione. Hydrogen sulfide + Glutathione + Quinone <=> S-Sulfanylglutathione + Hydroquinone (R11929, EC 1.8.5.8). Catalysed by eukaryotic sulfide quinone oxidoreductase: sqor (109507584).
- S-Sulfanylglutathione <=> Sulfite. S-Sulfanylglutathione + Oxygen + H2O <=> Glutathione + Sulfite (R08678, EC 1.13.11.18). Catalysed by sulfur dioxygenase: ethe1 (109513105).
- Methanethiol <=> Hydrogen sulfide. Methanethiol + Oxygen + H2O <=> Hydrogen sulfide + Formaldehyde + Hydrogen peroxide (R01851, EC 1.8.3.4). Catalysed by methanethiol oxidase: selenbp1 (109512140).
- Thiosulfate <=> Sulfite. Thiosulfate + Cyanide ion <=> Sulfite + Thiocyanate (R01931, EC 2.8.1.1). Catalysed by thiosulfate/3-mercaptopyruvate sulfurtransferase: 109520280, 109520287.
- Carbamoyl phosphate <=> Ammonia + CO2. 2 ATP + Ammonia + CO2 + H2O <=> 2 ADP + Orthophosphate + Carbamoyl phosphate (R00149, EC 6.3.4.16). Catalysed by carbamoyl-phosphate synthase (ammonia): cps1 (109531202).
- D-Glucose 1-phosphate <=> UDP-glucose. UTP + D-Glucose 1-phosphate <=> Diphosphate + UDP-glucose (R00289, EC 2.7.7.9). Catalysed by UTP--glucose-1-phosphate uridylyltransferase: 109509825, ugp2b (109526677).
- UDP-glucose <=> UDP-glucuronate. UDP-glucose + H2O + 2 NAD+ <=> UDP-glucuronate + 2 NADH + 2 H+ (R00286, EC 1.1.1.22). Catalysed by UDPglucose 6-dehydrogenase: ugdh (109519849).
- O-Phospho-L-serine <=> L-Serine. O-Phospho-L-serine + H2O <=> L-Serine + Orthophosphate (R00582, EC 3.1.3.3). Catalysed by phosphoserine phosphatase: psph (109525441).
- Ethanol <=> Acetaldehyde. Ethanol + NADP+ <=> Acetaldehyde + NADPH + H+ (R00746, EC 1.1.1.2). Catalysed by alcohol dehydrogenase (NADP+): akr1a1b (109506839), akr1a1a (109514126).
- Ethanol <=> Acetaldehyde. Ethanol + NAD+ <=> Acetaldehyde + NADH + H+ (R00754, EC 1.1.1.1). Catalysed by S-(hydroxymethyl)glutathione dehydrogenase / alcohol dehydrogenase: 109522860, 109524414.
- D-Fructose <=> D-Fructose 1-phosphate. ATP + D-Fructose <=> ADP + D-Fructose 1-phosphate (R00866, EC 2.7.1.3). Catalysed by ketohexokinase: khk (109522373).
- D-Fructose 1-phosphate <=> Glycerone phosphate. D-Fructose 1-phosphate <=> Glycerone phosphate + D-Glyceraldehyde (R02568, EC 4.1.2.13). Catalysed by fructose-bisphosphate aldolase, class I: aldocb, aldoca, aldob, aldoab.
- alpha-D-Glucose <=> beta-D-Glucose (R01602, EC 5.1.3.3). Catalysed by aldose 1-epimerase: galm (109523227).
- beta-D-Glucose <=> beta-D-Glucose 6-phosphate. ATP + beta-D-Glucose <=> ADP + beta-D-Glucose 6-phosphate (R01600, EC 2.7.1.1, 2.7.1.2). Catalysed by hexokinase: 109512623, 109513389, hk2 (109525025), hk1 (109531513); glucokinase: gck (109526325).
- beta-D-Glucose <=> beta-D-Glucose 6-phosphate. beta-D-Glucose + ADP <=> beta-D-Glucose 6-phosphate + AMP (R09086, EC 2.7.1.147). Catalysed by ADP-dependent glucokinase: adpgk (109518187), adpgk2 (109528611).
- alpha-D-Glucose <=> alpha-D-Glucose 6-phosphate. ATP + alpha-D-Glucose <=> ADP + alpha-D-Glucose 6-phosphate (R01786, EC 2.7.1.1, 2.7.1.2). Catalysed by hexokinase: 109512623, 109513389, hk2, hk1; glucokinase: gck.
- alpha-D-Glucose <=> alpha-D-Glucose 6-phosphate. alpha-D-Glucose + ADP <=> alpha-D-Glucose 6-phosphate + AMP (R09085, EC 2.7.1.147). Catalysed by ADP-dependent glucokinase: adpgk, adpgk2.
- D-Glucose 1-phosphate <=> alpha-D-Glucose 6-phosphate (R00959, EC 5.4.2.2). Catalysed by phosphoglucomutase: pgm1 (109519109), 109521153; phosphoglucomutase / phosphopentomutase: pgm2 (109519855).
- Butanoyl-CoA <=> Crotonoyl-CoA. Butanoyl-CoA + FAD <=> FADH2 + Crotonoyl-CoA (R01175, EC 1.3.8.1). Catalysed by butyryl-CoA dehydrogenase: acads (109525105).
- Benzoyl phosphate <=> Benzoate. Benzoyl phosphate + H2O <=> Benzoate + Orthophosphate (R01421, EC 3.6.1.7). Catalysed by acylphosphatase: acyp1 (109507754), acyp2 (109509963).
- D-Glucuronate <=> D-Glucuronate 1-phosphate. ATP + D-Glucuronate <=> ADP + D-Glucuronate 1-phosphate (R01476, EC 2.7.1.43). Catalysed by glucuronokinase: gkup (109510900).
- Pyridoxal <=> 4-Pyridoxate. Pyridoxal + Oxygen + H2O <=> 4-Pyridoxate + Hydrogen peroxide (R01709, EC 1.2.3.1). Catalysed by aldehyde oxidase: aox6.
- Pyridoxamine <=> Pyridoxal. Pyridoxamine + H2O + Oxygen <=> Pyridoxal + Ammonia + Hydrogen peroxide (R01710, EC 1.4.3.5). Catalysed by pyridoxamine 5'-phosphate oxidase: pnpo (109530219).
- Pyridoxine <=> Pyridoxal. Pyridoxine + Oxygen <=> Pyridoxal + Hydrogen peroxide (R01711, EC 1.4.3.5). Catalysed by pyridoxamine 5'-phosphate oxidase: pnpo.
- (S)-Lactate <=> Pyruvate. (S)-Lactate + NAD+ <=> Pyruvate + NADH + H+ (R00703, EC 1.1.1.27). Catalysed by L-lactate dehydrogenase: ldhba (109520108), 109522934, ldha (109530357).
- 6-Hydroxyhexanoic acid <=> Adipate semialdehyde. 6-Hydroxyhexanoic acid + NADP+ <=> Adipate semialdehyde + NADPH + H+ (R05231, EC 1.1.1.2). Catalysed by alcohol dehydrogenase (NADP+): akr1a1b, akr1a1a.
- 3-Hydroxy-3-(4-methylpent-3-en-1-yl)glutaryl-CoA <=> 7-Methyl-3-oxo-6-octenoyl-CoA. 3-Hydroxy-3-(4-methylpent-3-en-1-yl)glutaryl-CoA <=> 7-Methyl-3-oxo-6-octenoyl-CoA + Acetate (R08090, EC 4.1.3.4). Catalysed by hydroxymethylglutaryl-CoA lyase: 109516115, hmgcl (109520805).
- 3-Hydroxy-5-methylhex-4-enoyl-CoA <=> 5-Methyl-3-oxo-4-hexenoyl-CoA. 3-Hydroxy-5-methylhex-4-enoyl-CoA + NAD+ <=> 5-Methyl-3-oxo-4-hexenoyl-CoA + NADH + H+ (R08094, EC 1.1.1.35). Catalysed by 3-hydroxyacyl-CoA dehydrogenase: hadh.
- O-Phospho-L-serine <=> 3-Phosphonooxypyruvate. O-Phospho-L-serine + 2-Oxoglutarate <=> 3-Phosphonooxypyruvate + L-Glutamate (R04173, EC 2.6.1.52). Catalysed by phosphoserine aminotransferase: psat1 (109525177).
- Protoanemonin <=> cis-Acetylacrylate. Protoanemonin + H2O <=> cis-Acetylacrylate (R05510, EC 3.1.1.45). Catalysed by carboxymethylenebutenolidase: cmbl (109511840).
- cis-4-Carboxymethylenebut-2-en-4-olide <=> 2-Maleylacetate. cis-4-Carboxymethylenebut-2-en-4-olide + H2O <=> 2-Maleylacetate (R03893, EC 3.1.1.45). Catalysed by carboxymethylenebutenolidase: cmbl.
- Chloroacetaldehyde <=> Chloroacetic acid. Chloroacetaldehyde + NAD+ + H2O <=> Chloroacetic acid + NADH + H+ (R05286, EC 1.2.1.3). Catalysed by aldehyde dehydrogenase (NAD+): 109510584, aldh2, aldh16a1, aldh3a2b.
- trans-3-Chloro-2-propene-1-ol <=> trans-3-Chloroallyl aldehyde. trans-3-Chloro-2-propene-1-ol + NAD+ <=> trans-3-Chloroallyl aldehyde + NADH + H+ (R05233, EC 1.1.1.1). Catalysed by S-(hydroxymethyl)glutathione dehydrogenase / alcohol dehydrogenase: 109522860, 109524414.
- trans-3-Chloroallyl aldehyde <=> trans-3-Chloroacrylic acid. trans-3-Chloroallyl aldehyde + H2O <=> trans-3-Chloroacrylic acid + 2 H+ (R05237, EC 1.2.1.3). Catalysed by aldehyde dehydrogenase (NAD+): 109510584, aldh2, aldh16a1, aldh3a2b.
- cis-3-Chloro-2-propene-1-ol <=> cis-3-Chloroallyl aldehyde. cis-3-Chloro-2-propene-1-ol + NAD+ <=> cis-3-Chloroallyl aldehyde + NADH + H+ (R05234, EC 1.1.1.1). Catalysed by S-(hydroxymethyl)glutathione dehydrogenase / alcohol dehydrogenase: 109522860, 109524414.
- cis-3-Chloroallyl aldehyde <=> cis-3-Chloroacrylic acid. cis-3-Chloroallyl aldehyde + H2O <=> cis-3-Chloroacrylic acid + 2 H+ (R05238, EC 1.2.1.3). Catalysed by aldehyde dehydrogenase (NAD+): 109510584, aldh2, aldh16a1, aldh3a2b.
- Phenylacetaldehyde <=> Phenylacetic acid. Phenylacetaldehyde + NAD+ + H2O <=> Phenylacetic acid + NADH + H+ (R02536, EC 1.2.1.5). Catalysed by aldehyde dehydrogenase (NAD(P)+): aldh3b4.
- Phenylacetaldehyde <=> Phenylacetic acid. Phenylacetaldehyde + NADP+ + H2O <=> Phenylacetic acid + NADPH + H+ (R02537, EC 1.2.1.5). Catalysed by aldehyde dehydrogenase (NAD(P)+): aldh3b4.
- cis-2-Chloro-4-carboxymethylenebut-2-en-1,4-olide <=> 2-Chloromaleylacetate. cis-2-Chloro-4-carboxymethylenebut-2-en-1,4-olide + H2O <=> 2-Chloromaleylacetate (R05511, EC 3.1.1.45). Catalysed by carboxymethylenebutenolidase: cmbl.
- trans-4-Carboxymethylenebut-2-en-4-olide <=> 2-Maleylacetate. trans-4-Carboxymethylenebut-2-en-4-olide + H2O <=> 2-Maleylacetate (R06838, EC 3.1.1.45). Catalysed by carboxymethylenebutenolidase: cmbl.
- 2,5-Dichloro-carboxymethylenebut-2-en-4-olide <=> 2,5-Dichloro-4-oxohex-2-enedioate. 2,5-Dichloro-carboxymethylenebut-2-en-4-olide + H2O <=> 2,5-Dichloro-4-oxohex-2-enedioate (R06835, EC 3.1.1.45). Catalysed by carboxymethylenebutenolidase: cmbl.
- 1-Hydroxymethylnaphthalene <=> 1-Naphthaldehyde. 1-Hydroxymethylnaphthalene + NAD+ <=> 1-Naphthaldehyde + NADH + H+ (R06917, EC 1.1.1.1). Catalysed by S-(hydroxymethyl)glutathione dehydrogenase / alcohol dehydrogenase: 109522860, 109524414.
- (2-Naphthyl)methanol <=> 2-Naphthaldehyde. (2-Naphthyl)methanol + NAD+ <=> 2-Naphthaldehyde + NADH + H+ (R06927, EC 1.1.1.1). Catalysed by S-(hydroxymethyl)glutathione dehydrogenase / alcohol dehydrogenase: 109522860, 109524414.
- 2,4-Diamino-6-nitrotoluene <=> 4-Acetamido-2-amino-6-nitrotoluene. 2,4-Diamino-6-nitrotoluene + Acetyl-CoA <=> 4-Acetamido-2-amino-6-nitrotoluene + CoA (R08036, EC 2.3.1.5). Catalysed by arylamine N-acetyltransferase: 109514002.
- Citronellyl-CoA <=> Geranoyl-CoA. Citronellyl-CoA + Acceptor <=> Geranoyl-CoA + Reduced acceptor (R08089, EC 1.3.99.-). Catalysed by citronellyl-CoA dehydrogenase: 109527682.
- 5-Fluoromuconolactone <=> 2-Maleylacetate. 5-Fluoromuconolactone + H2O <=> 2-Maleylacetate + Hydrofluoric acid (R08120, EC 3.1.1.45). Catalysed by carboxymethylenebutenolidase: cmbl.
- 4-Fluoromuconolactone <=> 2-Maleylacetate. 4-Fluoromuconolactone + H2O <=> 2-Maleylacetate + Hydrofluoric acid (R08121, EC 3.1.1.45). Catalysed by carboxymethylenebutenolidase: cmbl.
- 2,3,5-Trichlorodienelactone <=> 2,3,5-Trichloromaleylacetate. 2,3,5-Trichlorodienelactone + H2O <=> 2,3,5-Trichloromaleylacetate (R09136, EC 3.1.1.45). Catalysed by carboxymethylenebutenolidase: cmbl.
- 3-Chloro-2-methyldienelactone <=> 3-Chloro-2-methylmaleylacetate. 3-Chloro-2-methyldienelactone + H2O <=> 3-Chloro-2-methylmaleylacetate (R09220, EC 3.1.1.45). Catalysed by carboxymethylenebutenolidase: cmbl.
- 2-Chloro-5-methyl-cis-dienelactone <=> 2-Chloro-5-methylmaleylacetate. 2-Chloro-5-methyl-cis-dienelactone + H2O <=> 2-Chloro-5-methylmaleylacetate (R09222, EC 3.1.1.45). Catalysed by carboxymethylenebutenolidase: cmbl.

Other genes on the map:
- amacr (109527909): alpha-methylacyl-CoA racemase [K01796; EC 5.1.99.4]
- pdhx (109530475): dihydrolipoamide dehydrogenase-binding protein of pyruvate dehydrogenase complex [K13997]

Modules complete in this genome:
- Pentose phosphate pathway (Pentose phosphate cycle) (M00004)
- Pentose phosphate pathway, oxidative phase, glucose-6P => ribulose-5P (M00006)
- Pentose phosphate pathway, non-oxidative phase, fructose-6P => ribose-5P (M00007)
